SRR9219852.asm1 (Gibbons-Lab/2021_microbiome_course_data): Transport, Outer Membrane Porin (part 2 of 2)
Organism: an organism or community that the file does not name
282 reactions and 11 genes.
The model file names no subsystems; reactions are grouped by the subsystem or pathway that their identifiers have in BiGG, VMH, KEGG or MetaCyc, so a group may be only a fragment of its pathway.

139. Glyceraldehyde transport via diffusion (extracellular to periplasm)
   D-Glyceraldehyde [extracellular space] <-> D-Glyceraldehyde [periplasm]
   Genes: k141_103_37 or k141_107_12 or k141_111_10 or k141_83_62

140. Glycine betaine transport via diffusion (extracellular to periplasm)
   Glycine betaine [extracellular space] <-> Glycine betaine [periplasm]
   Genes: k141_103_37 or k141_107_12 or k141_111_10 or k141_83_62

141. Glycerol-2-phosphate transport via diffusion (extracellular to periplasm)
   Glycerol 2-phosphate [extracellular space] <-> Glycerol 2-phosphate [periplasm]
   Genes: k141_103_37 or k141_107_12 or k141_111_10 or k141_83_62

142. Glycerol-3-phosphate transport via diffusion (extracellular to periplasm)
   Glycerol 3-phosphate [extracellular space] <-> Glycerol 3-phosphate [periplasm]
   Genes: k141_103_37 or k141_107_12 or k141_111_10 or k141_83_62

143. D-glycerate transport via diffusion (extracellular to periplasm)
   (R)-Glycerate [extracellular space] <-> (R)-Glycerate [periplasm]
   Genes: k141_103_37 or k141_107_12 or k141_111_10 or k141_83_62

144. Glycolate transport via diffusion (extracellular to periplasm)
   Glycolate [extracellular space] <-> Glycolate [periplasm]
   Genes: k141_103_37 or k141_107_12 or k141_111_10 or k141_83_62

145. Glycerol transport via diffusion (extracellular to periplasm)
   Glycerol [extracellular space] <-> Glycerol [periplasm]
   Genes: k141_103_37 or k141_107_12 or k141_111_10 or k141_83_62

146. Glycine transport via diffusion (extracellular to periplasm)
   Glycine [extracellular space] <-> Glycine [periplasm]
   Genes: k141_103_37 or k141_107_12 or k141_111_10 or k141_83_62

147. GMP transport via diffusion (extracellular to periplasm)
   GMP [extracellular space] <-> GMP [periplasm]
   Genes: k141_103_37 or k141_107_12 or k141_111_10 or k141_83_62

148. Guanosine transport via diffusion (extracellular to periplasm)
   Guanosine [extracellular space] <-> Guanosine [periplasm]
   Genes: k141_103_37 or k141_107_12 or k141_111_10 or k141_83_62

149. Glutathione transport via diffusion (extracellular to periplasm)
   Reduced glutathione [extracellular space] <-> Reduced glutathione [periplasm]
   Genes: k141_103_37 or k141_107_12 or k141_111_10 or k141_83_62

150. GTP transport via diffusion (extracellular to periplasm)
   GTP [extracellular space] <-> GTP [periplasm]
   Genes: k141_103_37 or k141_107_12 or k141_111_10 or k141_83_62

151. Hydrogen peroxide transport via diffusion (external)
   Hydrogen peroxide [extracellular space] <-> Hydrogen peroxide [periplasm]
   Genes: k141_103_37 or k141_107_12 or k141_111_10 or k141_83_62 (can also be spontaneous)

152. H2O transport via diffusion (extracellular to periplasm)
   H2O [extracellular space] <-> H2O [periplasm]
   Genes: k141_0_5 or k141_103_37 or k141_107_12 or k141_111_10 or k141_23_58 or k141_83_62 (can also be spontaneous)

153. H2s transport via diffusion (extracellular to periplasm)
   Hydrogen sulfide [extracellular space] <-> Hydrogen sulfide [periplasm]
   Genes: k141_103_37 or k141_107_12 or k141_111_10 or k141_83_62

154. Hydrogen transport via diffusion (extracellular to periplasm)
   Hydrogen [extracellular space] <-> Hydrogen [periplasm]
   Genes: k141_103_37 or k141_107_12 or k141_111_10 or k141_83_62 or (k141_23_43 and k141_92_33)

155. 3-hydroxycinnamic acid transport via diffusion (extracellular to periplasm)
   3-hydroxycinnamic acid [extracellular space] <-> 3-hydroxycinnamic acid [periplasm]
   Genes: k141_103_37 or k141_107_12 or k141_111_10 or k141_83_62

156. Mercury (Hg+2) transport via diffusion (extracellular to periplasm)
   Mercury charged 2 [extracellular space] <-> Mercury charged 2 [periplasm]
   Genes: k141_103_37 or k141_107_12 or k141_111_10 or k141_83_62

157. L-histidine transport via diffusion (extracellular to periplasm)
   L-Histidine [extracellular space] <-> L-Histidine [periplasm]
   Genes: k141_103_37 or k141_107_12 or k141_111_10 or k141_83_62

158. L-homoserine transport via diffusion (extracellular to periplasm)
   L-Homoserine [extracellular space] <-> L-Homoserine [periplasm]
   Genes: k141_103_37 or k141_107_12 or k141_111_10 or k141_83_62

159. 3-(3-hydroxyphenyl)propionate transport via diffusion (extracellular to periplasm)
   3-(3-hydroxy-phenyl)propionate [extracellular space] <-> 3-(3-hydroxy-phenyl)propionate [periplasm]
   Genes: k141_103_37 or k141_107_12 or k141_111_10 or k141_83_62

160. Hexanoate transport via diffusion (extracellular to periplasm)
   Hexanoate (n-C6:0) [extracellular space] <-> Hexanoate (n-C6:0) [periplasm]
   Genes: k141_103_37 or k141_107_12 or k141_111_10 or k141_83_62

161. Hypoxanthine transport via diffusion (extracellular to periplasm)
   Hypoxanthine [extracellular space] <-> Hypoxanthine [periplasm]
   Genes: k141_103_37 or k141_107_12 or k141_111_10 or k141_83_62

162. Proton transport via diffusion (extracellular to periplasm)
   H+ [extracellular space] <-> H+ [periplasm]
   Genes: k141_103_37 or k141_107_12 or k141_111_10 or k141_83_62

163. Citrate transport via diffusion extracellular to periplasm
   Isocitrate [extracellular space] <-> Isocitrate [periplasm]
   Genes: k141_103_37 or k141_107_12 or k141_111_10 or k141_83_62

164. L-idonate transport via diffusion (extracellular to periplasm)
   L-Idonate [extracellular space] <-> L-Idonate [periplasm]
   Genes: k141_103_37 or k141_107_12 or k141_111_10 or k141_83_62

165. L-isoleucine transport via diffusion (extracellular to periplasm)
   L-Isoleucine [extracellular space] <-> L-Isoleucine [periplasm]
   Genes: k141_103_37 or k141_107_12 or k141_111_10 or k141_83_62

166. IMP transport via diffusion (extracellular to periplasm)
   IMP [extracellular space] <-> IMP [periplasm]
   Genes: k141_103_37 or k141_107_12 or k141_111_10 or k141_83_62

167. Indole transport via diffusion (extracellular to periplasm)
   Indole [extracellular space] <-> Indole [periplasm]
   Genes: k141_103_37 or k141_107_12 or k141_111_10 or k141_83_62

168. Inositol transport via diffusion (extracellular to periplasm)
   Myo-Inositol [extracellular space] <-> Myo-Inositol [periplasm]
   Genes: k141_103_37 or k141_107_12 or k141_111_10 or k141_83_62

169. Isethionate transport via diffusion (extracellular to periplasm)
   Isethionic acid [extracellular space] <-> Isethionic acid [periplasm]
   Genes: k141_103_37 or k141_107_12 or k141_111_10 or k141_83_62

170. Potassium transport via diffusion (extracellular to periplasm)
   Potassium [extracellular space] <-> Potassium [periplasm]
   Genes: k141_103_37 or k141_107_12 or k141_111_10 or k141_83_62

171. L-alanyl-D-glutamate transport via diffusion (extracellular to periplasm)
   L-alanine-D-glutamate [extracellular space] <-> L-alanine-D-glutamate [periplasm]
   Genes: k141_103_37 or k141_107_12 or k141_111_10 or k141_83_62

172. L-alanyl-L-glutamate transport via diffusion (extracellular to periplasm)
   L-alanine-L-glutamate [extracellular space] <-> L-alanine-L-glutamate [periplasm]
   Genes: k141_103_37 or k141_107_12 or k141_111_10 or k141_83_62

173. Lactose transport via diffusion (extracellular to periplasm)
   Lactose [extracellular space] <-> Lactose [periplasm]
   Genes: k141_103_37 or k141_107_12 or k141_111_10 or k141_83_62

174. L-leucine transport via diffusion (extracellular to periplasm)
   L-Leucine [extracellular space] <-> L-Leucine [periplasm]
   Genes: k141_103_37 or k141_107_12 or k141_111_10 or k141_83_62

175. Lipoate transport via diffusion (extracellular to periplasm)
   Lipoate [extracellular space] <-> Lipoate [periplasm]
   Genes: k141_103_37 or k141_107_12 or k141_111_10 or k141_83_62

176. L-lysine transport via diffusion (extracellular to periplasm)
   L-Lysine [extracellular space] <-> L-Lysine [periplasm]
   Genes: k141_103_37 or k141_107_12 or k141_111_10 or k141_83_62

177. L-Lyxose transport via diffusion (extracellular to periplasm)
   L-Lyxose [extracellular space] <-> L-Lyxose [periplasm]
   Genes: k141_103_37 or k141_107_12 or k141_111_10 or k141_83_62

178. L-lactate transport via diffusion (extracellular to periplasm)
   L-Lactate [extracellular space] <-> L-Lactate [periplasm]
   Genes: k141_103_37 or k141_107_12 or k141_111_10 or k141_83_62

179. D-Malate transport via diffusion (extracellular to periplasm)
   D-Malate [extracellular space] <-> D-Malate [periplasm]
   Genes: k141_103_37 or k141_107_12 or k141_111_10 or k141_83_62

180. Malate transport via diffusion (extracellular to periplasm)
   L-Malate [extracellular space] <-> L-Malate [periplasm]
   Genes: k141_103_37 or k141_107_12 or k141_111_10 or k141_83_62

181. Mannose 6-phosphate transport via diffusion (extracellular to periplasm)
   D-Mannose 6-phosphate [extracellular space] <-> D-Mannose 6-phosphate [periplasm]
   Genes: k141_103_37 or k141_107_12 or k141_111_10 or k141_83_62

182. 2-O-alpha-mannosyl-D-glycerate transport via diffusion (extracellular to periplasm)
   2(alpha-D-Mannosyl)-D-glycerate [extracellular space] <-> 2(alpha-D-Mannosyl)-D-glycerate [periplasm]
   Genes: k141_103_37 or k141_107_12 or k141_111_10 or k141_83_62

183. D-mannose transport via diffusion (extracellular to periplasm)
   D-Mannose [extracellular space] <-> D-Mannose [periplasm]
   Genes: k141_103_37 or k141_107_12 or k141_111_10 or k141_83_62

184. Melibiose transport via diffusion (extracellular to periplasm)
   Melibiose [extracellular space] <-> Melibiose [periplasm]
   Genes: k141_103_37 or k141_107_12 or k141_111_10 or k141_83_62

185. Methanol transport via diffusion (extracellular to periplasm)
   Methanol [extracellular space] <-> Methanol [periplasm]
   Genes: k141_103_37 or k141_107_12 or k141_111_10 or k141_83_62 (can also be spontaneous)

186. D-methionine transport via diffusion (extracellular to periplasm)
   D-Methionine [extracellular space] <-> D-Methionine [periplasm]
   Genes: k141_103_37 or k141_107_12 or k141_111_10 or k141_83_62

187. L-methionine S-oxide diffusion (extracellular)
   L-Methionine Sulfoxide [extracellular space] <-> L-Methionine Sulfoxide [periplasm]
   Genes: k141_103_37 or k141_107_12 or k141_111_10 or k141_83_62

188. L-methionine R-oxide diffusion (extracellular)
   L-methionine-R-sulfoxide [extracellular space] <-> L-methionine-R-sulfoxide [periplasm]
   Genes: k141_103_37 or k141_107_12 or k141_111_10 or k141_83_62

189. L-methionine transport via diffusion (extracellular to periplasm)
   L-Methionine [extracellular space] <-> L-Methionine [periplasm]
   Genes: k141_103_37 or k141_107_12 or k141_111_10 or k141_83_62

190. Magnesium (Mg+2) transport via diffusion (extracellular to periplasm)
   Magnesium [extracellular space] <-> Magnesium [periplasm]
   Genes: k141_103_37 or k141_107_12 or k141_111_10 or k141_83_62

191. S-methyl-L-methionine transport via diffusion (extracellular to periplasm)
   S-Methyl-L-methionine [extracellular space] <-> S-Methyl-L-methionine [periplasm]
   Genes: k141_103_37 or k141_107_12 or k141_111_10 or k141_83_62

192. Mannitol transport via diffusion (extracellular to periplasm)
   D-Mannitol [extracellular space] <-> D-Mannitol [periplasm]
   Genes: k141_103_37 or k141_107_12 or k141_111_10 or k141_83_62

193. Manganese (Mn+2) transport via diffusion (extracellular to periplasm)
   Manganese [extracellular space] <-> Manganese [periplasm]
   Genes: k141_103_37 or k141_107_12 or k141_111_10 or k141_83_62

194. Molybdate transport via diffusion (extracellular to periplasm)
   Molybdate [extracellular space] <-> Molybdate [periplasm]
   Genes: k141_103_37 or k141_107_12 or k141_111_10 or k141_83_62

195. Methanesulfonate transport via diffusion (extracellular to periplasm)
   Methanesulfonate [extracellular space] <-> Methanesulfonate [periplasm]
   Genes: k141_103_37 or k141_107_12 or k141_111_10 or k141_83_62

196. Nitrious oxide transport via diffusion (extracellular to periplasm)
   Nitrous oxide [extracellular space] <-> Nitrous oxide [periplasm]
   Genes: k141_103_37 or k141_107_12 or k141_111_10 or k141_83_62

197. Nicotinic acid transport via diffusion (extracellular to periplasm)
   Nicotinate [extracellular space] <-> Nicotinate [periplasm]
   Genes: k141_103_37 or k141_107_12 or k141_111_10 or k141_83_62

198. Sodium transport via diffusion (extracellular to periplasm)
   Sodium [extracellular space] <-> Sodium [periplasm]
   Genes: k141_103_37 or k141_107_12 or k141_111_10 or k141_83_62

199. Ammonia transport via diffusion (extracellular to periplasm)
   Ammonium [extracellular space] <-> Ammonium [periplasm]
   Genes: k141_103_37 or k141_107_12 or k141_111_10 or k141_83_62 (can also be spontaneous)

200. Nickel transport via diffusion (extracellular to periplasm)
   Nickel [extracellular space] <-> Nickel [periplasm]
   Genes: k141_103_37 or k141_107_12 or k141_111_10 or k141_83_62

201. NMN transport via diffusion (extracellular to periplasm)
   NMN [extracellular space] <-> NMN [periplasm]
   Genes: k141_103_37 or k141_107_12 or k141_111_10 or k141_83_62

202. Nitrite transport via diffusion (extracellular to periplasm)
   Nitrite [extracellular space] <-> Nitrite [periplasm]
   Genes: k141_103_37 or k141_107_12 or k141_111_10 or k141_83_62

203. Nitrate transport via diffusion (extracellular to periplasm)
   Nitrate [extracellular space] <-> Nitrate [periplasm]
   Genes: k141_103_37 or k141_107_12 or k141_111_10 or k141_83_62

204. Nitric oxide transport via diffusion (extracellular to periplasm)
   Nitric oxide [extracellular space] <-> Nitric oxide [periplasm]
   Genes: k141_103_37 or k141_107_12 or k141_111_10 or k141_83_62

205. Superoxide anion transport via diffusion (extracellular to periplasm)
   Superoxide anion [extracellular space] <-> Superoxide anion [periplasm]
   Genes: k141_103_37 or k141_107_12 or k141_111_10 or k141_83_62

206. Oxygen transport via diffusion (extracellular to periplasm)
   O2 [extracellular space] <-> O2 [periplasm]
   Genes: k141_103_37 or k141_107_12 or k141_111_10 or k141_83_62 (can also be spontaneous)

207. Oxaloacetate transport via diffusion extracellular to periplasm, EC 5.3.2.2
   Oxaloacetate [extracellular space] <-> Oxaloacetate [periplasm]
   Genes: k141_103_37 or k141_107_12 or k141_111_10 or k141_83_62

208. Octanoate transport via diffusion (extracellular to periplasm)
   Octanoate (n-C8:0) [extracellular space] <-> Octanoate (n-C8:0) [periplasm]
   Genes: k141_103_37 or k141_107_12 or k141_111_10 or k141_83_62

209. Ornithine transport via diffusion (extracellular to periplasm)
   Ornithine [extracellular space] <-> Ornithine [periplasm]
   Genes: k141_103_37 or k141_107_12 or k141_111_10 or k141_83_62

210. Orotate transport via diffusion (extracellular to periplasm)
   Orotate [extracellular space] <-> Orotate [periplasm]
   Genes: k141_103_37 or k141_107_12 or k141_111_10 or k141_83_62

211. Phenethylacetaldehyde transport via diffusion (extracellular to periplasm)
   Phenylacetaldehyde [extracellular space] <-> Phenylacetaldehyde [periplasm]
   Genes: k141_103_37 or k141_107_12 or k141_111_10 or k141_83_62

212. Phenethylamine transport via diffusion (extracellular to periplasm)
   Phenethylamine [extracellular space] <-> Phenethylamine [periplasm]
   Genes: k141_103_37 or k141_107_12 or k141_111_10 or k141_83_62

213. Phosphoenolpyruvate transport via diffusion extracellular to periplasm
   Phosphoenolpyruvate [extracellular space] <-> Phosphoenolpyruvate [periplasm]
   Genes: k141_103_37 or k141_107_12 or k141_111_10 or k141_83_62

214. L-phenylalanine transport via diffusion (extracellular to periplasm)
   L-Phenylalanine [extracellular space] <-> L-Phenylalanine [periplasm]
   Genes: k141_103_37 or k141_107_12 or k141_111_10 or k141_83_62

215. Phosphate transport via diffusion (extracellular to periplasm)
   Phosphate [extracellular space] <-> Phosphate [periplasm]
   Genes: k141_103_37 or k141_107_12 or k141_111_10 or k141_83_62

216. Pantothenate transport via diffusion (extracellular to periplasm)
   (R)-Pantothenate [extracellular space] <-> (R)-Pantothenate [periplasm]
   Genes: k141_103_37 or k141_107_12 or k141_111_10 or k141_83_62

217. Propanal transport via diffusion (extracellular to periplasm)
   Propanal [extracellular space] <-> Propanal [periplasm]
   Genes: k141_103_37 or k141_107_12 or k141_111_10 or k141_83_62

218. Propionate transport via diffusion
   Propionate (n-C3:0) [extracellular space] <-> Propionate (n-C3:0) [periplasm]
   Genes: k141_103_37 or k141_107_12 or k141_111_10 or k141_83_62

219. 3-phenylpropionate transport via diffusion (extracellular to periplasm)
   Phenylpropanoate [extracellular space] <-> Phenylpropanoate [periplasm]
   Genes: k141_103_37 or k141_107_12 or k141_111_10 or k141_83_62

220. Phosphonate transport via diffusion (extracellular to periplasm)
   Phosphonate [extracellular space] <-> Phosphonate [periplasm]
   Genes: k141_103_37 or k141_107_12 or k141_111_10 or k141_83_62

221. L-Prolinylglycine transport via diffusion (extracellular to periplasm)
   L-Prolinylglycine [extracellular space] <-> L-Prolinylglycine [periplasm]
   Genes: k141_103_37 or k141_107_12 or k141_111_10 or k141_83_62

222. L-proline transport via diffusion (extracellular to periplasm)
   L-Proline [extracellular space] <-> L-Proline [periplasm]
   Genes: k141_103_37 or k141_107_12 or k141_111_10 or k141_83_62

223. Phospho-L-serine transport via diffusion (extracellular to periplasm)
   O-Phospho-L-serine [extracellular space] <-> O-Phospho-L-serine [periplasm]
   Genes: k141_103_37 or k141_107_12 or k141_111_10 or k141_83_62

224. Pseudouridine transport via diffusion (extracellular to periplasm)
   Pseudouridine [extracellular space] <-> Pseudouridine [periplasm]
   Genes: k141_103_37 or k141_107_12 or k141_111_10 or k141_83_62

225. Putrescine transport via diffusion (extracellular to periplasm)
   Putrescine [extracellular space] <-> Putrescine [periplasm]
   Genes: k141_103_37 or k141_107_12 or k141_111_10 or k141_83_62

226. Pyridoxamine transport via diffusion (extracellular)
   Pyridoxamine [extracellular space] <-> Pyridoxamine [periplasm]
   Genes: k141_103_37 or k141_107_12 or k141_111_10 or k141_83_62

227. Pyridoxine transport via diffusion (extracellular)
   Pyridoxine [extracellular space] <-> Pyridoxine [periplasm]
   Genes: k141_103_37 or k141_107_12 or k141_111_10 or k141_83_62

228. Pyridoxal transport via diffusion (extracellular)
   Pyridoxal [extracellular space] <-> Pyridoxal [periplasm]
   Genes: k141_103_37 or k141_107_12 or k141_111_10 or k141_83_62

229. Pyruvate transport via diffusion (extracellular to periplasm)
   Pyruvate [extracellular space] <-> Pyruvate [periplasm]
   Genes: k141_103_37 or k141_107_12 or k141_111_10 or k141_83_62

230. Quinate transport via diffusion (extracellular to periplasm)
   Quinate [extracellular space] <-> Quinate [periplasm]
   Genes: k141_103_37 or k141_107_12 or k141_111_10 or k141_83_62

231. Ribose 5-phosphate transport via diffusion (extracellular to periplasm)
   Alpha-D-Ribose 5-phosphate [extracellular space] <-> Alpha-D-Ribose 5-phosphate [periplasm]
   Genes: k141_103_37 or k141_107_12 or k141_111_10 or k141_83_62

232. Raffinose transport transport via diffusion extracellular to periplasm
   Raffinose [extracellular space] <-> Raffinose [periplasm]
   Genes: k141_103_37 or k141_107_12 or k141_111_10 or k141_83_62

233. Ribose transport via diffusion (extracellular to periplasm)
   D-Ribose [extracellular space] <-> D-Ribose [periplasm]
   Genes: k141_103_37 or k141_107_12 or k141_111_10 or k141_83_62

234. L-rhamnose transport via diffusion (extracellular to periplasm)
   L-Rhamnose [extracellular space] <-> L-Rhamnose [periplasm]
   Genes: k141_103_37 or k141_107_12 or k141_111_10 or k141_83_62

235. D-sorbitol transport via diffusion (extracellular to periplasm)
   D-Sorbitol [extracellular space] <-> D-Sorbitol [periplasm]
   Genes: k141_103_37 or k141_107_12 or k141_111_10 or k141_83_62

236. Selenate transport via diffusion (extracellular to periplasm)
   Selenate [extracellular space] <-> Selenate [periplasm]
   Genes: k141_103_37 or k141_107_12 or k141_111_10 or k141_83_62

237. L-serine transport via diffusion (extracellular to periplasm)
   L-Serine [extracellular space] <-> L-Serine [periplasm]
   Genes: k141_103_37 or k141_107_12 or k141_111_10 or k141_83_62

238. Shikimate transport via diffusion (extracellular to periplasm)
   Shikimate [extracellular space] <-> Shikimate [periplasm]
   Genes: k141_103_37 or k141_107_12 or k141_111_10 or k141_83_62

239. Selenite transport via diffusion (extracellular to periplasm)
   Selenite [extracellular space] <-> Selenite [periplasm]
   Genes: k141_103_37 or k141_107_12 or k141_111_10 or k141_83_62

240. Sulfite transport via diffusion (extracellular to periplasm)
   Sulfite [extracellular space] <-> Sulfite [periplasm]
   Genes: k141_103_37 or k141_107_12 or k141_111_10 or k141_83_62

241. Sulfate transport via diffusion (extracellular to periplasm)
   Sulfate [extracellular space] <-> Sulfate [periplasm]
   Genes: k141_103_37 or k141_107_12 or k141_111_10 or k141_83_62

242. Spermidine transport via diffusion (extracellular to periplasm)
   Spermidine [extracellular space] <-> Spermidine [periplasm]
   Genes: k141_103_37 or k141_107_12 or k141_111_10 or k141_83_62

243. Succinate transport via diffusion (extracellular to periplasm)
   Succinate [extracellular space] <-> Succinate [periplasm]
   Genes: k141_103_37 or k141_107_12 or k141_111_10 or k141_83_62

244. Sucrose transport transport via diffusion (extracellular to periplasm)
   Sucrose [extracellular space] <-> Sucrose [periplasm]
   Genes: k141_103_37 or k141_107_12 or k141_111_10 or k141_83_62

245. Sucrose transport via permease
   Sucrose [periplasm] -> Sucrose [cytosol]
   Genes: k141_92_97

246. Sulfoaceate transport via diffusion (extracellular to periplasm)
   Sulfoacetate [extracellular space] <-> Sulfoacetate [periplasm]
   Genes: k141_103_37 or k141_107_12 or k141_111_10 or k141_83_62

247. D Tagatose transport via diffusion extracellular to periplasm
   D-Tagatose [extracellular space] <-> D-Tagatose [periplasm]
   Genes: k141_103_37 or k141_107_12 or k141_111_10 or k141_83_62

248. D-tartrate transport via diffusion (extracellular to periplasm)
   D-tartrate [extracellular space] <-> D-tartrate [periplasm]
   Genes: k141_103_37 or k141_107_12 or k141_111_10 or k141_83_62

249. Tartrate transport via diffusion (extracellular to periplasm)
   L-tartrate [extracellular space] <-> L-tartrate [periplasm]
   Genes: k141_103_37 or k141_107_12 or k141_111_10 or k141_83_62

250. Taurine transport via diffusion (extracellular to periplasm)
   Taurine [extracellular space] <-> Taurine [periplasm]
   Genes: k141_103_37 or k141_107_12 or k141_111_10 or k141_83_62

251. Thiocyanate transport via diffusion (extracellular to periplasm)
   Thiocyanate [extracellular space] <-> Thiocyanate [periplasm]
   Genes: k141_103_37 or k141_107_12 or k141_111_10 or k141_83_62

252. Tetrathionate transport via diffusion extracellular to periplasm
   Tetrathionate [extracellular space] <-> Tetrathionate [periplasm]
   Genes: k141_103_37 or k141_107_12 or k141_111_10 or k141_83_62

253. Thymidine transport via diffusion (extracellular to periplasm)
   Thymidine [extracellular space] <-> Thymidine [periplasm]
   Genes: k141_103_37 or k141_107_12 or k141_111_10 or k141_83_62

254. Thiamine transport via diffusion (extracellular to periplasm)
   Thiamin [extracellular space] <-> Thiamin [periplasm]
   Genes: k141_103_37 or k141_107_12 or k141_111_10 or k141_83_62

255. Phospho-L-threonine transport via diffusion (extracellular to periplasm)
   L-Threonine O-3-phosphate [extracellular space] <-> L-Threonine O-3-phosphate [periplasm]
   Genes: k141_103_37 or k141_107_12 or k141_111_10 or k141_83_62

256. L-threonine transport via diffusion (extracellular to periplasm)
   L-Threonine [extracellular space] <-> L-Threonine [periplasm]
   Genes: k141_103_37 or k141_107_12 or k141_111_10 or k141_83_62

257. Thymine transport via diffusion (extracellular to periplasm)
   Thymine [extracellular space] <-> Thymine [periplasm]
   Genes: k141_103_37 or k141_107_12 or k141_111_10 or k141_83_62

258. Trimethylamine N-oxide transport via diffusion (extracellular to periplasm)
   Trimethylamine N-oxide [extracellular space] <-> Trimethylamine N-oxide [periplasm]
   Genes: k141_103_37 or k141_107_12 or k141_111_10 or k141_83_62

259. Trimethylamine transport via diffusion (extracellular to periplasm)
   Trimethylamine [extracellular space] <-> Trimethylamine [periplasm]
   Genes: k141_103_37 or k141_107_12 or k141_111_10 or k141_83_62

260. Trehalose transport via diffusion (extracellular to periplasm)
   Trehalose [extracellular space] <-> Trehalose [periplasm]
   Genes: k141_103_37 or k141_107_12 or k141_111_10 or k141_83_62

261. L-tryptophan transport via diffusion (extracellular to periplasm)
   L-Tryptophan [extracellular space] <-> L-Tryptophan [periplasm]
   Genes: k141_103_37 or k141_107_12 or k141_111_10 or k141_83_62

262. Thiosulfate transport via diffusion (extracellular to periplasm)
   Thiosulfate [extracellular space] <-> Thiosulfate [periplasm]
   Genes: k141_103_37 or k141_107_12 or k141_111_10 or k141_83_62

263. Tetracycline transport via diffusion (extracellular to periplasm)
   Tetracycline [extracellular space] <-> Tetracycline [periplasm]
   Genes: k141_103_37 or k141_107_12 or k141_111_10 or k141_83_62

264. Tyramine transport via diffusion (extracellular to periplasm)
   Tyramine [extracellular space] <-> Tyramine [periplasm]
   Genes: k141_103_37 or k141_107_12 or k141_111_10 or k141_83_62

265. Phopho-L-tyrosine transport via diffusion (extracellular to periplasm)
   Phosphotyrosine [extracellular space] <-> Phosphotyrosine [periplasm]
   Genes: k141_103_37 or k141_107_12 or k141_111_10 or k141_83_62

266. L-tyrosine transport via diffusion (extracellular to periplasm)
   L-Tyrosine [extracellular space] <-> L-Tyrosine [periplasm]
   Genes: k141_103_37 or k141_107_12 or k141_111_10 or k141_83_62

267. UDP-N-acetyl-D-glucosamine transport via diffusion (extracellular to periplasm)
   UDP-N-acetyl-D-glucosamine [extracellular space] <-> UDP-N-acetyl-D-glucosamine [periplasm]
   Genes: k141_103_37 or k141_107_12 or k141_111_10 or k141_83_62

268. UDP-N-acetyl-D-galactosamine transport via diffusion (extracellular to periplasm)
   UDP-N-acetyl-D-galactosamine [extracellular space] <-> UDP-N-acetyl-D-galactosamine [periplasm]
   Genes: k141_103_37 or k141_107_12 or k141_111_10 or k141_83_62

269. UDPgalactose transport via diffusion (extracellular to periplasm)
   UDPgalactose [extracellular space] <-> UDPgalactose [periplasm]
   Genes: k141_103_37 or k141_107_12 or k141_111_10 or k141_83_62

270. UDP-D-glucuronate transport via diffusion (extracellular to periplasm)
   UDP-D-glucuronate [extracellular space] <-> UDP-D-glucuronate [periplasm]
   Genes: k141_103_37 or k141_107_12 or k141_111_10 or k141_83_62

271. UDPglucose transport via diffusion (extracellular to periplasm)
   UDPglucose [extracellular space] <-> UDPglucose [periplasm]
   Genes: k141_103_37 or k141_107_12 or k141_111_10 or k141_83_62

272. UMP transport via diffusion (extracellular to periplasm)
   UMP [extracellular space] <-> UMP [periplasm]
   Genes: k141_103_37 or k141_107_12 or k141_111_10 or k141_83_62

273. Uric acid transport
   Urate [extracellular space] <-> Urate [periplasm]
   Genes: k141_103_37 or k141_107_12 or k141_111_10 or k141_83_62

274. Uracil transport via diffusion (extracellular to periplasm)
   Uracil [extracellular space] <-> Uracil [periplasm]
   Genes: k141_103_37 or k141_107_12 or k141_111_10 or k141_83_62

275. Urea transport via diffusion (extracellular to periplasm)
   Urea [extracellular space] <-> Urea [periplasm]
   Genes: k141_103_37 or k141_107_12 or k141_111_10 or k141_83_62

276. L-valine transport via diffusion (extracellular to periplasm)
   L-Valine [extracellular space] <-> L-Valine [periplasm]
   Genes: k141_103_37 or k141_107_12 or k141_111_10 or k141_83_62

277. Xanthine transport via diffusion (extracellular to periplasm)
   Xanthine [extracellular space] <-> Xanthine [periplasm]
   Genes: k141_103_37 or k141_107_12 or k141_111_10 or k141_83_62

278. XMP transport via diffusion (extracellular to periplasm)
   Xanthosine 5'-phosphate [extracellular space] <-> Xanthosine 5'-phosphate [periplasm]
   Genes: k141_103_37 or k141_107_12 or k141_111_10 or k141_83_62

279. Xanthosine transport via diffusion (extracellular to periplasm)
   Xanthosine [extracellular space] <-> Xanthosine [periplasm]
   Genes: k141_103_37 or k141_107_12 or k141_111_10 or k141_83_62

280. L-xylulose transport via diffusion (extracellular to periplasm)
   L-Xylulose [extracellular space] <-> L-Xylulose [periplasm]
   Genes: k141_103_37 or k141_107_12 or k141_111_10 or k141_83_62

281. D-xylose transport via diffusion (extracellular to periplasm)
   D-Xylose [extracellular space] <-> D-Xylose [periplasm]
   Genes: k141_103_37 or k141_107_12 or k141_111_10 or k141_83_62

282. Zinc (Zn+2) transport via diffusion (extracellular to periplasm)
   Zinc [extracellular space] <-> Zinc [periplasm]
   Genes: k141_103_37 or k141_107_12 or k141_111_10 or k141_83_62